# Microbial metabolism in diverse environments - Chlamydia pecorum E58
KEGG pathway cpm01120
Organism: Chlamydia pecorum E58 (Prokaryotes > Bacteria > Chlamydiota > Chlamydia)
Genes are placed on KEGG's reference pathway by orthology. The organism may not use every step.
Class: Pathway map

[Pentose phosphate pathway (Pentose phosphate cycle) (module M00004, complete in this genome)]
1. beta-D-Glucose 6-phosphate <=> D-Glucono-1,5-lactone 6-phosphate. beta-D-Glucose 6-phosphate + NADP+ <=> D-Glucono-1,5-lactone 6-phosphate + NADPH + H+ (R02736, EC 1.1.1.363, 1.1.1.49). Catalysed by glucose-6-phosphate 1-dehydrogenase: zwf (G5S_0902). Alternatively: beta-D-Glucose 6-phosphate + NAD+ <=> D-Glucono-1,5-lactone 6-phosphate + NADH + H+ (R10907, EC 1.1.1.363). Catalysed by glucose-6-phosphate 1-dehydrogenase: zwf.
2. D-Glucono-1,5-lactone 6-phosphate <=> 6-Phospho-D-gluconate. D-Glucono-1,5-lactone 6-phosphate + H2O <=> 6-Phospho-D-gluconate (R02035, EC 3.1.1.31). Catalysed by 6-phosphogluconolactonase: pgl (G5S_0901).
3. 6-Phospho-D-gluconate <=> D-Ribulose 5-phosphate. 6-Phospho-D-gluconate + NADP+ <=> D-Ribulose 5-phosphate + CO2 + NADPH + H+ (R01528, EC 1.1.1.44). Catalysed by 6-phosphogluconate dehydrogenase: gnd (G5S_0778). Alternatively: 6-Phospho-D-gluconate + NAD+ <=> D-Ribulose 5-phosphate + CO2 + NADH + H+ (R10221, EC 1.1.1.343). Catalysed by 6-phosphogluconate dehydrogenase: gnd.
4. D-Ribulose 5-phosphate <=> D-Xylulose 5-phosphate (R01529, EC 5.1.3.1). Catalysed by ribulose-phosphate 3-epimerase: rpe (G5S_0954).
5. From the product of step 3: D-Ribulose 5-phosphate <=> D-Ribose 5-phosphate. D-Ribose 5-phosphate <=> D-Ribulose 5-phosphate (R01056, EC 5.3.1.6). Catalysed by ribose 5-phosphate isomerase A: rpiA (G5S_1011).
6. D-Ribose 5-phosphate + D-Xylulose 5-phosphate <=> Sedoheptulose 7-phosphate + D-Glyceraldehyde 3-phosphate. Sedoheptulose 7-phosphate + D-Glyceraldehyde 3-phosphate <=> D-Ribose 5-phosphate + D-Xylulose 5-phosphate (R01641, EC 2.2.1.1). Catalysed by transketolase: tkt (G5S_0140).
7. Sedoheptulose 7-phosphate + D-Glyceraldehyde 3-phosphate <=> D-Erythrose 4-phosphate + D-Fructose 6-phosphate (R08575, EC 2.2.1.2). Catalysed by transaldolase: tal (G5S_1064).
8. D-Erythrose 4-phosphate + D-Xylulose 5-phosphate <=> D-Fructose 6-phosphate + D-Glyceraldehyde 3-phosphate. D-Fructose 6-phosphate + D-Glyceraldehyde 3-phosphate <=> D-Erythrose 4-phosphate + D-Xylulose 5-phosphate (R01067, EC 2.2.1.1). Catalysed by transketolase: tkt.
9. D-Fructose 6-phosphate <=> alpha-D-Glucose 6-phosphate. alpha-D-Glucose 6-phosphate <=> D-Fructose 6-phosphate (R13199, EC 5.3.1.9). Catalysed by glucose-6-phosphate isomerase: pgi (G5S_0002).
10. alpha-D-Glucose 6-phosphate <=> beta-D-Glucose 6-phosphate (R02739, EC 5.3.1.9). Catalysed by glucose-6-phosphate isomerase: pgi.

[Reductive pentose phosphate cycle (Calvin cycle) (module M00165, partly present)]
1. CO2 + D-Ribulose 1,5-bisphosphate <=> 3-Phospho-D-glycerate. Reaction R00024. No gene is listed for this step.
2. 3-Phospho-D-glycerate <=> 3-Phospho-D-glyceroyl phosphate. ATP + 3-Phospho-D-glycerate <=> ADP + 3-Phospho-D-glyceroyl phosphate (R01512, EC 2.7.2.3). Catalysed by phosphoglycerate kinase: pgk (G5S_0368).
3. 3-Phospho-D-glyceroyl phosphate <=> D-Glyceraldehyde 3-phosphate. D-Glyceraldehyde 3-phosphate + Orthophosphate + NAD+ <=> 3-Phospho-D-glyceroyl phosphate + NADH + H+ (R01061, EC 1.2.1.12). Catalysed by glyceraldehyde 3-phosphate dehydrogenase (phosphorylating): gap (G5S_0421).
4. D-Glyceraldehyde 3-phosphate <=> Glycerone phosphate (R01015, EC 5.3.1.1). Catalysed by triosephosphate isomerase (TIM): tpiA (G5S_0651).
5. D-Glyceraldehyde 3-phosphate + Glycerone phosphate <=> D-Fructose 1,6-bisphosphate. D-Fructose 1,6-bisphosphate <=> Glycerone phosphate + D-Glyceraldehyde 3-phosphate (R01068, EC 4.1.2.13). Catalysed by fructose-bisphosphate aldolase, class I: G5S_0856.
6. D-Fructose 1,6-bisphosphate <=> D-Fructose 6-phosphate. Reaction R00762. No gene is listed for this step.
7. D-Fructose 6-phosphate + D-Glyceraldehyde 3-phosphate <=> D-Erythrose 4-phosphate + D-Xylulose 5-phosphate. Reaction R01067 (tkt), as in step 8 of module M00004.
8. D-Erythrose 4-phosphate + Glycerone phosphate <=> Sedoheptulose 1,7-bisphosphate. Sedoheptulose 1,7-bisphosphate <=> Glycerone phosphate + D-Erythrose 4-phosphate (R01829, EC 4.1.2.13). Catalysed by fructose-bisphosphate aldolase, class I: G5S_0856.
9. From the product of step 7: D-Erythrose 4-phosphate + D-Fructose 6-phosphate <=> Sedoheptulose 7-phosphate + D-Glyceraldehyde 3-phosphate. Reaction R08575 (tal), as in step 7 of module M00004.
10. From the product of step 8: Sedoheptulose 1,7-bisphosphate <=> Sedoheptulose 7-phosphate. Reaction R01845. No gene is listed for this step.
11. Sedoheptulose 7-phosphate + D-Glyceraldehyde 3-phosphate <=> D-Ribose 5-phosphate + D-Xylulose 5-phosphate. Reaction R01641 (tkt), as in step 6 of module M00004.
12. D-Ribose 5-phosphate <=> D-Ribulose 5-phosphate. Reaction R01056 (rpiA), as in step 5 of module M00004.
13. From the product of step 11: D-Xylulose 5-phosphate <=> D-Ribulose 5-phosphate. Reaction R01529 (rpe), as in step 4 of module M00004.
14. D-Ribulose 5-phosphate <=> D-Ribulose 1,5-bisphosphate. Reaction R01523. No gene is listed for this step.

[Further reactions]
* Acetyl-CoA <=> Malonyl-CoA. ATP + Acetyl-CoA + HCO3- <=> ADP + Orthophosphate + Malonyl-CoA (R00742, EC 6.4.1.2). Catalysed by acetyl-CoA carboxylase, biotin carboxylase subunit: accC (G5S_0951); acetyl-CoA carboxylase carboxyl transferase subunit alpha: accA (G5S_0720); acetyl-CoA carboxylase carboxyl transferase subunit beta: accD (G5S_0684); acetyl-CoA carboxylase biotin carboxyl carrier protein: accB (G5S_0952).
* Succinate <=> Fumarate. Quinone + Succinate <=> Hydroquinone + Fumarate (R02164, EC 1.3.5.1). Catalysed by succinate dehydrogenase flavoprotein subunit: sdhA (G5S_0249); succinate dehydrogenase iron-sulfur subunit: sdhB (G5S_0248); succinate dehydrogenase cytochrome b subunit: G5S_0250.
* Fumarate <=> (S)-Malate. (S)-Malate <=> Fumarate + H2O (R01082, EC 4.2.1.2). Catalysed by fumarate hydratase, class II: fumC (G5S_0016).
* Oxaloacetate <=> (S)-Malate. (S)-Malate + NAD+ <=> Oxaloacetate + NADH + H+ (R00342, EC 1.1.1.37). Catalysed by malate dehydrogenase: G5S_0001.
* Succinate <=> Succinyl-CoA. ATP + Succinate + CoA <=> ADP + Orthophosphate + Succinyl-CoA (R00405, EC 6.2.1.5). Catalysed by succinyl-CoA synthetase alpha subunit: sucD (G5S_0060); succinyl-CoA synthetase beta subunit: sucC (G5S_0061).
* Glycine <=> L-Serine. 5,10-Methylenetetrahydrofolate + Glycine + H2O <=> Tetrahydrofolate + L-Serine (R00945, EC 2.1.2.1). Catalysed by glycine hydroxymethyltransferase: glyA (G5S_0551).
* 2-Phospho-D-glycerate <=> Phosphoenolpyruvate. 2-Phospho-D-glycerate <=> Phosphoenolpyruvate + H2O (R00658, EC 4.2.1.11). Catalysed by enolase 1/2/3: eno (G5S_0242).
* 10-Formyltetrahydrofolate <=> 5,10-Methenyltetrahydrofolate. 5,10-Methenyltetrahydrofolate + H2O <=> 10-Formyltetrahydrofolate + H+ (R01655, EC 3.5.4.9). Catalysed by methylenetetrahydrofolate dehydrogenase (NADP+) / methenyltetrahydrofolate cyclohydrolase: folD (G5S_0798).
* 5,10-Methenyltetrahydrofolate <=> 5,10-Methylenetetrahydrofolate. 5,10-Methylenetetrahydrofolate + NADP+ <=> 5,10-Methenyltetrahydrofolate + NADPH (R01220, EC 1.5.1.5). Catalysed by methylenetetrahydrofolate dehydrogenase (NADP+) / methenyltetrahydrofolate cyclohydrolase: folD.
* (2R)-3-Sulfolactate <=> 3-Sulfopyruvate. (2R)-3-Sulfolactate + NAD+ <=> 3-Sulfopyruvate + NADH + H+ (R07136, EC 1.1.1.37). Catalysed by malate dehydrogenase: G5S_0001.
* L-Aspartate <=> 4-Phospho-L-aspartate. ATP + L-Aspartate <=> ADP + 4-Phospho-L-aspartate (R00480, EC 2.7.2.4). Catalysed by aspartate kinase: lysC (G5S_1094).
* 4-Phospho-L-aspartate <=> L-Aspartate 4-semialdehyde. L-Aspartate 4-semialdehyde + Orthophosphate + NADP+ <=> 4-Phospho-L-aspartate + NADPH + H+ (R02291, EC 1.2.1.11). Catalysed by aspartate-semialdehyde dehydrogenase: asd (G5S_1095).
* D-Fructose 6-phosphate <=> D-Fructose 1,6-bisphosphate. ATP + D-Fructose 6-phosphate <=> ADP + D-Fructose 1,6-bisphosphate (R00756, EC 2.7.1.11). Catalysed by 6-phosphofructokinase 1: G5S_0983.
* Sulfite <=> Hydrogen sulfide. Hydrogen sulfide + 3 NADP+ + 3 H2O <=> Sulfite + 3 NADPH + 3 H+ (R00858, EC 1.8.1.2). Catalysed by sulfite reductase (NADPH) flavoprotein alpha-component: G5S_0517.
* Pyruvate <=> Phosphoenolpyruvate. ATP + Pyruvate <=> ADP + Phosphoenolpyruvate (R00200, EC 2.7.1.40). Catalysed by pyruvate kinase: pyk (G5S_1050).
* Pyruvate <=> Acetyl-CoA. Pyruvate + CoA + NAD+ <=> Acetyl-CoA + CO2 + NADH + H+ (R00209, EC 1.2.1.104). Catalysed by pyruvate dehydrogenase E1 component subunit alpha: pdhA (G5S_0832); pyruvate dehydrogenase E1 component subunit beta: G5S_0831; dihydrolipoyl dehydrogenase: lpdA (G5S_0209); pyruvate dehydrogenase E2 component (dihydrolipoyllysine-residue acetyltransferase): G5S_0830.
* Oxaloacetate <=> Phosphoenolpyruvate. GTP + Oxaloacetate <=> GDP + Phosphoenolpyruvate + CO2 (R00431, EC 4.1.1.32). Catalysed by phosphoenolpyruvate carboxykinase (GTP): G5S_0191.
* Oxaloacetate <=> Phosphoenolpyruvate. ITP + Oxaloacetate <=> IDP + Phosphoenolpyruvate + CO2 (R00726, EC 4.1.1.32). Catalysed by phosphoenolpyruvate carboxykinase (GTP): G5S_0191.
* 2-Oxoglutarate <=> Succinyl-CoA. 2-Oxoglutarate + CoA + NAD+ <=> Succinyl-CoA + CO2 + NADH + H+ (R08549, EC 1.2.1.105). Catalysed by 2-oxoglutarate dehydrogenase E1 component: sucA (G5S_0761); dihydrolipoyl dehydrogenase: lpdA; 2-oxoglutarate dehydrogenase E2 component (dihydrolipoamide succinyltransferase): G5S_0542, sucB (G5S_0762).
* L-Glutamate <=> L-Glutamyl-tRNA(Glu). tRNA(Glu) + L-Glutamate + ATP <=> L-Glutamyl-tRNA(Glu) + Diphosphate + AMP (R05578, EC 6.1.1.17). Catalysed by glutamyl-tRNA synthetase: gltX (G5S_0504).
* L-Glutamyl-tRNA(Glu) <=> (S)-4-Amino-5-oxopentanoate. L-Glutamyl-tRNA(Glu) + NADPH + H+ <=> (S)-4-Amino-5-oxopentanoate + tRNA(Glu) + NADP+ (R04109, EC 1.2.1.70). Catalysed by glutamyl-tRNA reductase: G5S_0329.
* (S)-4-Amino-5-oxopentanoate <=> 5-Aminolevulinate. 5-Aminolevulinate <=> (S)-4-Amino-5-oxopentanoate (R02272, EC 5.4.3.8). Catalysed by glutamate-1-semialdehyde 2,1-aminomutase: hemL (G5S_1008).
* 5-Aminolevulinate <=> Porphobilinogen. 2 5-Aminolevulinate <=> Porphobilinogen + 2 H2O (R00036, EC 4.2.1.24). Catalysed by porphobilinogen synthase: hemB (G5S_0298).
* Porphobilinogen <=> Hydroxymethylbilane. 4 Porphobilinogen + H2O <=> Hydroxymethylbilane + 4 Ammonia (R00084, EC 2.5.1.61). Catalysed by hydroxymethylbilane synthase: G5S_0678.
* Hydroxymethylbilane <=> Uroporphyrinogen III. Hydroxymethylbilane <=> Uroporphyrinogen III + H2O (R03165, EC 4.2.1.75). Catalysed by uroporphyrinogen-III synthase: hemD (G5S_0550).
* D-Fructose 6-phosphate <=> D-Fructose 1,6-bisphosphate. Diphosphate + D-Fructose 6-phosphate <=> Orthophosphate + D-Fructose 1,6-bisphosphate (R00764, EC 2.7.1.90). Catalysed by diphosphate-dependent phosphofructokinase: G5S_0985.
* D-Ribose 5-phosphate <=> 5-Phospho-alpha-D-ribose 1-diphosphate. ATP + D-Ribose 5-phosphate <=> AMP + 5-Phospho-alpha-D-ribose 1-diphosphate (R01049, EC 2.7.6.1). Catalysed by ribose-phosphate pyrophosphokinase: G5S_1081.
* L-Serine <=> 5,10-Methylenetetrahydromethanopterin. L-Serine + 5,6,7,8-Tetrahydromethanopterin <=> 5,10-Methylenetetrahydromethanopterin + Glycine + H2O (R09099, EC 2.1.2.1). Catalysed by glycine hydroxymethyltransferase: glyA.
* 2-Phospho-D-glycerate <=> 3-Phospho-D-glycerate (R01518, EC 5.4.2.11). Catalysed by 2,3-bisphosphoglycerate-dependent phosphoglycerate mutase: pgm (G5S_0179).
* alpha-D-Glucose 6-phosphate <=> beta-D-Fructose 6-phosphate (R02740, EC 5.3.1.9). Catalysed by glucose-6-phosphate isomerase: pgi.
* 4-Hydroxybenzoate <=> Phenol. 4-Hydroxybenzoate <=> Phenol + CO2 (R01238, EC 4.1.1.61). Catalysed by flavin prenyltransferase: G5S_0876; 4-hydroxybenzoate decarboxylase subunit C: G5S_0805.
* L-Aspartate 4-semialdehyde <=> (2S,4S)-4-Hydroxy-2,3,4,5-tetrahydrodipicolinate. L-Aspartate 4-semialdehyde + Pyruvate <=> (2S,4S)-4-Hydroxy-2,3,4,5-tetrahydrodipicolinate + H2O (R10147, EC 4.3.3.7). Catalysed by 4-hydroxy-tetrahydrodipicolinate synthase: dapA (G5S_1093).
* 3'-Phosphoadenylyl sulfate <=> Adenylyl sulfate. 3'-Phosphoadenylyl sulfate + H2O <=> Adenylyl sulfate + Orthophosphate (R00508, EC 3.1.3.7). Catalysed by 3'(2'), 5'-bisphosphate nucleotidase: G5S_0112.
* D-Fructose 1-phosphate <=> Glycerone phosphate. D-Fructose 1-phosphate <=> Glycerone phosphate + D-Glyceraldehyde (R02568, EC 4.1.2.13). Catalysed by fructose-bisphosphate aldolase, class I: G5S_0856.
* LL-2,6-Diaminoheptanedioate <=> meso-2,6-Diaminoheptanedioate (R02735, EC 5.1.1.7). Catalysed by diaminopimelate epimerase: dapF (G5S_0553).
* 2,3,4,5-Tetrahydrodipicolinate <=> (2S,4S)-4-Hydroxy-2,3,4,5-tetrahydrodipicolinate. 2,3,4,5-Tetrahydrodipicolinate + NAD+ + H2O <=> (2S,4S)-4-Hydroxy-2,3,4,5-tetrahydrodipicolinate + NADH + H+ (R04198, EC 1.17.1.8). Catalysed by 4-hydroxy-tetrahydrodipicolinate reductase: dapB (G5S_1096).
* 2,3,4,5-Tetrahydrodipicolinate <=> (2S,4S)-4-Hydroxy-2,3,4,5-tetrahydrodipicolinate. 2,3,4,5-Tetrahydrodipicolinate + NADP+ + H2O <=> (2S,4S)-4-Hydroxy-2,3,4,5-tetrahydrodipicolinate + NADPH + H+ (R04199, EC 1.17.1.8). Catalysed by 4-hydroxy-tetrahydrodipicolinate reductase: dapB.

[Modules complete in this genome]
* Pentose phosphate pathway (Pentose phosphate cycle) (M00004)
* Pentose phosphate pathway, oxidative phase, glucose-6P => ribulose-5P (M00006)
* Pentose phosphate pathway, non-oxidative phase, fructose-6P => ribose-5P (M00007)
